coenzyme A biosynthesis III (archaea) in Roseicyclus elongatus
Subsystem of Roseibacterium-elongatum (paromita98/RECONSTRUCTION-OF-GENOME-SCALE-METABOLIC-MODEL), a genome-scale metabolic model of Roseicyclus elongatus. It holds 4 reactions and 1 gene.

1. (R)-4'-Phosphopantothenate:L-cysteine ligase, EC 6.3.2.5
   CTP + L-Cysteine + 4-phosphopantothenate -> PPi + 2 H+ + CMP + (R)-4'-Phosphopantothenoyl-L-cysteine  (cytosol)
   Genes: NZ_CP004372_1_372449_371268

2. N-[(R)-4'-Phosphopantothenoyl]-L-cysteine carboxy-lyase, EC 4.1.1.36
   H+ + (R)-4'-Phosphopantothenoyl-L-cysteine -> CO2 + Phosphopantetheine  (cytosol)
   Genes: NZ_CP004372_1_372449_371268

3. ATP:pantetheine-4'-phosphate adenylyltransferase, EC 2.7.7.3
   ATP + Phosphopantetheine <-> PPi + Dephospho-CoA  (cytosol)

4. (R)-4'-Phosphopantothenate:L-cysteine ligase, EC 6.3.2.5
   ATP + L-Cysteine + 4-phosphopantothenate -> PPi + 2 H+ + AMP + (R)-4'-Phosphopantothenoyl-L-cysteine  (cytosol)
   Genes: NZ_CP004372_1_372449_371268